Pyruvate metabolism in Lactobacillus amylovorus
Subsystem of KBase model GCF_000191545.1, a genome-scale metabolic model of Lactobacillus amylovorus. It holds 5 reactions and 6 genes.
The model file names no subsystems; reactions are grouped by the subsystem or pathway that their identifiers have in BiGG, VMH, KEGG or MetaCyc, so a group may be only a fragment of its pathway.

1. (R)-Lactate:ferricytochrome-c 2-oxidoreductase, EC 1.1.2.4
   2 Cytochrome c3+ + D-Lactate ⇌ Pyruvate + 2 H+ + 2 Cytochrome c2+  (cytosol)
   Genes: LAC30SC_RS00230

2. Pyruvate:oxygen 2-oxidoreductase (phosphorylating), EC 1.2.3.3
   O2 + Phosphate + Pyruvate + H+ → CO2 + H2O2 + Acetylphosphate  (cytosol)
   Genes: LAC30SC_RS10375

3. (R)-Lactate:NAD+ oxidoreductase, EC 1.1.1.28
   NAD + D-Lactate ⇌ NADH + Pyruvate + H+  (cytosol)
   Genes: LAC30SC_RS00230

4. (S)-Lactate:ferricytochrome-c 2-oxidoreductase, EC 1.1.2.3
   2 Cytochrome c3+ + L-Lactate ⇌ Pyruvate + 2 H+ + 2 Cytochrome c2+  (cytosol)
   Genes: LAC30SC_RS04660 and LAC30SC_RS08000 and LAC30SC_RS01285

5. phosphate:oxaloacetate carboxy-lyase (adding phosphate;phosphoenolpyruvate-forming), EC 4.1.1.31
   Phosphate + Oxaloacetate + H+ ⇌ H2O + CO2 + Phosphoenolpyruvate  (cytosol)
   Genes: LAC30SC_RS05805

Genes: LAC30SC_RS10375, LAC30SC_RS00230, LAC30SC_RS05805, LAC30SC_RS04660, LAC30SC_RS08000, LAC30SC_RS01285